Organism: Saccharomyces cerevisiae S288C
Source: YMDB

## Reactions of these enzymes among the pathway's metabolites
1. PA(16:1(11Z)/18:1(11Z)) + Hydrogen Ion + Cytidine triphosphate => Pyrophosphate + CDP-DG(16:1(11Z)/18:1(11Z)); enzyme: Phosphatidate cytidylyltransferase (CDS1), Phosphatidate cytidylyltransferase, mitochondrial (TAM41)
2. CDP-DG(16:1(11Z)/18:1(11Z)) + Glycerol 3-phosphate => PGP(16:1(11Z)/18:1(11Z)) + Hydrogen Ion + Cytidine monophosphate; enzyme: CDP-diacylglycerol--glycerol-3-phosphate 3-phosphatidyltransferase (PGS1)
3. PGP(16:1(11Z)/18:1(11Z)) + Water => Phosphate + PG(16:1(11Z)/18:1(11Z)); enzyme: Phosphatidylglycerophosphatase GEP4, mitochondrial (GEP4)
4. PG(16:1(11Z)/18:1(11Z)) + CDP-DG(18:1(11Z)/18:1(9Z)) => Cytidine monophosphate + Hydrogen Ion + CL(16:1(11Z)/18:1(11Z)/18:1(11Z)/18:1(9Z)); enzyme: Cardiolipin synthase (CRD1)
5. CL(16:1(11Z)/18:1(11Z)/18:1(11Z)/18:1(9Z)) => 1-MLCL(0:0/16:0/16:0/16:0); enzyme: Cld1p (N1P9W4)
6. 2-MLCL(16:0/16:0/16:0/0:0) => CL(16:1(11Z)/18:1(11Z)/18:1(11Z)/18:1(9Z)); enzyme: Taz1p (N1NWI7)

## Proteins
Probable 1-acyl-sn-glycerol-3-phosphate acyltransferase (SLC1, YDL052C, P33333); Glycerol-3-phosphate O-acyltransferase 1 (GPT1, YBL011W, P32784); Glycerol-3-phosphate O-acyltransferase 2 (GPT2, YKR067W, P36148); Lysophospholipid acyltransferase (ALE1, YOR175C, Q08548); CDP-diacylglycerol--glycerol-3-phosphate 3-phosphatidyltransferase (PGS1, YCL004W, P25578); Phosphatidate cytidylyltransferase (CDS1, YBR029C, P38221); Cardiolipin synthase (CRD1, YDL142C, Q07560); Lipase 5 (TGL5, YOR081C, Q12043); Lipase 4 (TGL4, YKR089C, P36165); Phosphatidylglycerophosphatase GEP4, mitochondrial (GEP4, YHR100C, P38812); Taz1p (N1NWI7); Cld1p (N1P9W4); Mitochondrial distribution and morphology protein 35 (MDM35, YKL053C-A, O60200); Mitochondrial distribution and morphology protein 10 (MDM10, YAL010C, P18409); Maintenance of mitochondrial morphology protein 1 (MMM1, YLL006W, P41800); Mitochondrial distribution and morphology protein 34 (MDM34, YGL219C, P53083); Phosphatidate cytidylyltransferase, mitochondrial (TAM41, YGR046W, P53230); Protein UPS1, mitochondrial (UPS1, YLR193C, Q05776); Lysophosphatidic acid:oleoyl-CoA acyltransferase 1 (LOA1, YPR139C, Q06508); Mitochondrial distribution and morphology protein 12 (MDM12, YOL009C, Q92328)

## Metabolites
Coenzyme A; Glycerol 3-phosphate; Pyrophosphate; LPA(16:0/0:0); Cytidine triphosphate; Palmityl-CoA; Dihydroxyacetone phosphate; Cytidine monophosphate; NADPH; NADP; hexadec-2-enoyl-CoA; palmitoyl-CoA; hydron; water; phosphate; PA(16:0/16:1(9Z)); CL(16:1(11Z)/18:1(11Z)/18:1(11Z)/18:1(9Z)); 1-MLCL(0:0/16:0/16:0/16:0); 2-MLCL(16:0/16:0/16:0/0:0); CDP-DG(16:1(11Z)/18:1(11Z)); CDP-DG(18:1(11Z)/18:1(9Z)); PA(16:1(11Z)/18:1(11Z)); PGP(16:1(11Z)/18:1(11Z)); PG(16:1(11Z)/18:1(11Z)); Glycerone phosphate

Pathway: Cardiolipin Biosynthesis CL(16:1(11Z)/18:1(11Z)/18:1(11Z)/18:1(9Z)) (PW012753)